Pathway: Degradation of aromatic compounds - Leucobacter tenebrionis
KEGG pathway ltn01220
Organism: Leucobacter tenebrionis (Prokaryotes > Bacteria > Actinomycetota > Leucobacter)
Genes are placed on KEGG's reference pathway by orthology. The organism may not use every step.
Class: Pathway map

[Reactions]
Catechol => 2-Hydroxymuconate semialdehyde. Catechol + Oxygen <=> 2-Hydroxymuconate semialdehyde (R00816, EC 1.13.11.2). Catalysed by catechol 2,3-dioxygenase: KVY00_08190.
2-Hydroxymuconate <=> gamma-Oxalocrotonate (R03966, EC 5.3.2.6). Catalysed by 4-oxalocrotonate tautomerase: KVY00_10365.
4-Methylcatechol => 2-Hydroxy-5-methyl-cis,cis-muconic semialdehyde. 4-Methylcatechol + Oxygen <=> 2-Hydroxy-5-methyl-cis,cis-muconic semialdehyde (R05295, EC 1.13.11.2). Catalysed by catechol 2,3-dioxygenase: KVY00_08190.
2-Hydroxy-5-methyl-cis,cis-muconate <=> 2-Oxo-5-methyl-cis-muconate (R05389, EC 5.3.2.6). Catalysed by 4-oxalocrotonate tautomerase: KVY00_10365.
trans-Cinnamate => cis-3-(3-Carboxyethenyl)-3,5-cyclohexadiene-1,2-diol. trans-Cinnamate + Oxygen + NADH + H+ <=> cis-3-(3-Carboxyethenyl)-3,5-cyclohexadiene-1,2-diol + NAD+ (R06783, EC 1.14.12.19). Catalysed by 3-phenylpropionate/trans-cinnamate dioxygenase ferredoxin reductase component: KVY00_00265, KVY00_08125; 3-phenylpropionate/trans-cinnamate dioxygenase ferredoxin component: KVY00_00685.
trans-3-Hydroxycinnamate => trans-2,3-Dihydroxycinnamate. trans-3-Hydroxycinnamate + Oxygen + NADH + H+ <=> trans-2,3-Dihydroxycinnamate + H2O + NAD+ (R06787, EC 1.14.13.127). Catalysed by 3-(3-hydroxy-phenyl)propionate hydroxylase: KVY00_08185.
p-Tolualdehyde => Toluate. p-Tolualdehyde + NADP+ + H2O <=> Toluate + NADPH + H+ (R05289, EC 1.2.1.28). Catalysed by benzaldehyde dehydrogenase (NAD): KVY00_10515.
2-Methylbenzaldehyde => o-Toluate. 2-Methylbenzaldehyde + NADP+ + H2O <=> o-Toluate + NADPH + H+ (R05663, EC 1.2.1.28). Catalysed by benzaldehyde dehydrogenase (NAD): KVY00_10515.
3-Methylbenzaldehyde => m-Methylbenzoate. 3-Methylbenzaldehyde + NADP+ + H2O <=> m-Methylbenzoate + NADPH + H+ (R05664, EC 1.2.1.28). Catalysed by benzaldehyde dehydrogenase (NAD): KVY00_10515.
2-Hydroxy-5-carboxymethylmuconate semialdehyde => 5-Carboxymethyl-2-hydroxymuconate. 2-Hydroxy-5-carboxymethylmuconate semialdehyde + NAD+ + H2O <=> 5-Carboxymethyl-2-hydroxymuconate + NADH + H+ (R04418, EC 1.2.1.60). Catalysed by 5-carboxymethyl-2-hydroxymuconic-semialdehyde dehydrogenase: hpaE (KVY00_13930).
Benzaldehyde => Benzoate. Benzaldehyde + NAD+ + H2O <=> Benzoate + NADH + H+ (R01419, EC 1.2.1.28). Catalysed by benzaldehyde dehydrogenase (NAD): KVY00_10515.
3,4-Dihydroxybenzoate => 3-Carboxy-cis,cis-muconate. 3,4-Dihydroxybenzoate + Oxygen <=> 3-Carboxy-cis,cis-muconate (R01631, EC 1.13.11.3). Catalysed by protocatechuate 3,4-dioxygenase, alpha subunit: pcaG (KVY00_10480); protocatechuate 3,4-dioxygenase, beta subunit: pcaH (KVY00_10475).
3-Carboxy-cis,cis-muconate => 2-Carboxy-2,5-dihydro-5-oxofuran-2-acetate. 2-Carboxy-2,5-dihydro-5-oxofuran-2-acetate <=> 3-Carboxy-cis,cis-muconate (R03307, EC 5.5.1.2). Catalysed by 3-carboxy-cis,cis-muconate cycloisomerase: KVY00_10485.
2-Carboxy-2,5-dihydro-5-oxofuran-2-acetate => 2-Oxo-2,3-dihydrofuran-5-acetate. 2-Carboxy-2,5-dihydro-5-oxofuran-2-acetate <=> 2-Oxo-2,3-dihydrofuran-5-acetate + CO2 (R03470, EC 4.1.1.44). Catalysed by 4-carboxymuconolactone decarboxylase: KVY00_08275, pcaC (KVY00_10495).
4-Hydroxybenzoate => 3,4-Dihydroxybenzoate. 4-Hydroxybenzoate + Oxygen + NADPH + H+ <=> 3,4-Dihydroxybenzoate + NADP+ + H2O (R01298, EC 1.14.13.2). Catalysed by p-hydroxybenzoate 3-monooxygenase: KVY00_10570.
2,3-Dihydroxytoluene => 2-Hydroxy-6-keto-2,4-heptadienoate. 2,3-Dihydroxytoluene + Oxygen <=> 2-Hydroxy-6-keto-2,4-heptadienoate (R04089, EC 1.13.11.2). Catalysed by catechol 2,3-dioxygenase: KVY00_08190.
3-Hydroxybenzaldehyde => 3-Hydroxybenzoate. 3-Hydroxybenzaldehyde + NAD+ + H2O <=> 3-Hydroxybenzoate + NADH + H+ (R07667, EC 1.2.1.28). Catalysed by benzaldehyde dehydrogenase (NAD): KVY00_10515.
Adipate semialdehyde => Adipate. Adipate semialdehyde + NADP+ + H2O <=> Adipate + NADPH + H+ (R05099, EC 1.2.1.4). Catalysed by NADP-dependent aldehyde dehydrogenase: KVY00_04460.
4-Hydroxyphenylacetate => 3,4-Dihydroxyphenylacetate. 4-Hydroxyphenylacetate + Oxygen + NADH + H+ <=> 3,4-Dihydroxyphenylacetate + NAD+ + H2O (R02698, EC 1.14.14.9). Catalysed by flavin reductase (NADH): KVY00_14100.
3-Vinylcatechol => 2-Hydroxy-6-oxoocta-2,4,7-trienoate. 3-Vinylcatechol + Oxygen <=> 2-Hydroxy-6-oxoocta-2,4,7-trienoate (R05404, EC 1.13.11.2). Catalysed by catechol 2,3-dioxygenase: KVY00_08190.
3-(3-Hydroxyphenyl)propanoic acid => 3-(2,3-Dihydroxyphenyl)propanoate. 3-(3-Hydroxyphenyl)propanoic acid + Oxygen + NADH + H+ <=> 3-(2,3-Dihydroxyphenyl)propanoate + H2O + NAD+ (R06786, EC 1.14.13.127). Catalysed by 3-(3-hydroxy-phenyl)propionate hydroxylase: KVY00_08185.
Phenylpropanoate => cis-3-(Carboxy-ethyl)-3,5-cyclo-hexadiene-1,2-diol. Phenylpropanoate + Oxygen + NADH + H+ <=> cis-3-(Carboxy-ethyl)-3,5-cyclo-hexadiene-1,2-diol + NAD+ (R06782, EC 1.14.12.19). Catalysed by 3-phenylpropionate/trans-cinnamate dioxygenase ferredoxin reductase component: KVY00_00265, KVY00_08125; 3-phenylpropionate/trans-cinnamate dioxygenase ferredoxin component: KVY00_00685.
1-Hydroxymethylnaphthalene => 1-Naphthaldehyde. 1-Hydroxymethylnaphthalene + NAD+ <=> 1-Naphthaldehyde + NADH + H+ (R06917, EC 1.1.1.1). Catalysed by S-(hydroxymethyl)glutathione dehydrogenase / alcohol dehydrogenase: KVY00_11535, KVY00_12250; alcohol dehydrogenase, propanol-preferring: KVY00_10405.
(2-Naphthyl)methanol => 2-Naphthaldehyde. (2-Naphthyl)methanol + NAD+ <=> 2-Naphthaldehyde + NADH + H+ (R06927, EC 1.1.1.1). Catalysed by S-(hydroxymethyl)glutathione dehydrogenase / alcohol dehydrogenase: KVY00_11535, KVY00_12250; alcohol dehydrogenase, propanol-preferring: KVY00_10405.
